A KEGG organism pathway
Organism: Methylobacterium sp. 4-46 (Prokaryotes > Bacteria > Alphaproteobacteria > Methylobacterium) (part 2 of 2)
Derived from the reference map by orthology, which does not show that the pathway is active here.

[Reaction sequence 15 (genes listed for only part of it)]
3. 5-Amino-6-(5'-phosphoribosylamino)uracil => 5-Amino-6-(5'-phospho-D-ribitylamino)uracil. 5-Amino-6-(5'-phospho-D-ribitylamino)uracil + NADP+ <=> 5-Amino-6-(5'-phosphoribosylamino)uracil + NADPH + H+ (R03458, EC 1.1.1.193). Catalysed by diaminohydroxyphosphoribosylaminopyrimidine deaminase / 5-amino-6-(5-phosphoribosylamino)uracil reductase: M446_2359, M446_3102.
4. 5-Amino-6-(5'-phospho-D-ribitylamino)uracil => 5-Amino-6-(1-D-ribitylamino)uracil. Reaction R07280. No gene is listed for this step.
5. New starting compound: D-Ribulose 5-phosphate => L-3,4-Dihydroxybutan-2-one 4-phosphate. D-Ribulose 5-phosphate <=> L-3,4-Dihydroxybutan-2-one 4-phosphate + Formate (R07281, EC 4.1.99.12). Catalysed by 3,4-dihydroxy 2-butanone 4-phosphate synthase / GTP cyclohydrolase II: M446_0391.
6. 5-Amino-6-(1-D-ribitylamino)uracil + L-3,4-Dihydroxybutan-2-one 4-phosphate => 6,7-Dimethyl-8-(D-ribityl)lumazine. 5-Amino-6-(1-D-ribitylamino)uracil + L-3,4-Dihydroxybutan-2-one 4-phosphate <=> 6,7-Dimethyl-8-(D-ribityl)lumazine + 2 H2O + Orthophosphate (R04457, EC 2.5.1.78). Catalysed by 6,7-dimethyl-8-ribityllumazine synthase: M446_6800.
7. 6,7-Dimethyl-8-(D-ribityl)lumazine => Riboflavin. 2 6,7-Dimethyl-8-(D-ribityl)lumazine <=> Riboflavin + 5-Amino-6-(1-D-ribitylamino)uracil (R00066, EC 2.5.1.9). Catalysed by riboflavin synthase: M446_3101.
8. Riboflavin => FMN. ATP + Riboflavin <=> ADP + FMN (R00549, EC 2.7.1.26). Catalysed by riboflavin kinase / FMN adenylyltransferase: M446_2222.
9. FMN => FAD. ATP + FMN <=> Diphosphate + FAD (R00161, EC 2.7.7.2). Catalysed by riboflavin kinase / FMN adenylyltransferase: M446_2222.

[Reaction sequence 16 (genes listed for only part of it)]
1. Malonyl-[acyl-carrier protein] => Malonyl-[acp] methyl ester. Reaction R09543. No gene is listed for this step.
2. Malonyl-[acp] methyl ester => 3-Ketoglutaryl-[acp] methyl ester. Malonyl-[acp] methyl ester + Malonyl-[acyl-carrier protein] <=> 3-Ketoglutaryl-[acp] methyl ester + CO2 + Acyl-carrier protein (R10115, EC 2.3.1.179, 2.3.1.41). Catalysed by 3-oxoacyl-[acyl-carrier-protein] synthase I: M446_2228; 3-oxoacyl-[acyl-carrier-protein] synthase II: M446_3197, M446_4856, M446_4857.
3. 3-Ketoglutaryl-[acp] methyl ester => 3-Hydroxyglutaryl-[acp] methyl ester. 3-Ketoglutaryl-[acp] methyl ester + NADPH + H+ <=> 3-Hydroxyglutaryl-[acp] methyl ester + NADP+ (R10116, EC 1.1.1.100). Catalysed by 3-oxoacyl-[acyl-carrier protein] reductase: M446_1438, M446_3199, M446_4858, M446_5987, M446_6526.
4. 3-Hydroxyglutaryl-[acp] methyl ester => Enoylglutaryl-[acp] methyl ester. 3-Hydroxyglutaryl-[acp] methyl ester <=> Enoylglutaryl-[acp] methyl ester + H2O (R10117, EC 4.2.1.59). Catalysed by 3-hydroxyacyl-[acyl-carrier-protein] dehydratase: M446_0642, M446_4855.
5. Enoylglutaryl-[acp] methyl ester => Glutaryl-[acp] methyl ester. Enoylglutaryl-[acp] methyl ester + NADPH + H+ <=> Glutaryl-[acp] methyl ester + NADP+ (R10118, EC 1.3.1.10). Catalysed by enoyl-[acyl-carrier protein] reductase I: M446_1565, M446_1759, M446_2227, M446_6100.
6. Glutaryl-[acp] methyl ester => 3-Ketopimeloyl-[acp] methyl ester. Glutaryl-[acp] methyl ester + Malonyl-[acyl-carrier protein] <=> 3-Ketopimeloyl-[acp] methyl ester + CO2 + Acyl-carrier protein (R10119, EC 2.3.1.179, 2.3.1.41). Catalysed by 3-oxoacyl-[acyl-carrier-protein] synthase I: M446_2228; 3-oxoacyl-[acyl-carrier-protein] synthase II: M446_3197, M446_4856, M446_4857.
7. 3-Ketopimeloyl-[acp] methyl ester => 3-Hydroxypimeloyl-[acp] methyl ester. 3-Ketopimeloyl-[acp] methyl ester + NADPH + H+ <=> 3-Hydroxypimeloyl-[acp] methyl ester + NADP+ (R10120, EC 1.1.1.100). Catalysed by 3-oxoacyl-[acyl-carrier protein] reductase: M446_1438, M446_3199, M446_4858, M446_5987, M446_6526.
8. 3-Hydroxypimeloyl-[acp] methyl ester => Enoylpimeloyl-[acp] methyl ester. 3-Hydroxypimeloyl-[acp] methyl ester <=> Enoylpimeloyl-[acp] methyl ester + H2O (R10121, EC 4.2.1.59). Catalysed by 3-hydroxyacyl-[acyl-carrier-protein] dehydratase: M446_0642, M446_4855.
9. Enoylpimeloyl-[acp] methyl ester => Pimeloyl-[acyl-carrier protein] methyl ester. Enoylpimeloyl-[acp] methyl ester + NADPH + H+ <=> Pimeloyl-[acyl-carrier protein] methyl ester + NADP+ (R10122, EC 1.3.1.10). Catalysed by enoyl-[acyl-carrier protein] reductase I: M446_1565, M446_1759, M446_2227, M446_6100.
10. Pimeloyl-[acyl-carrier protein] methyl ester => Pimeloyl-[acyl-carrier protein]. Reaction R09725. No gene is listed for this step.

[Reaction sequence 17]
1. L-Glutamine => Carbamoyl phosphate. 2 ATP + L-Glutamine + HCO3- + H2O <=> 2 ADP + Orthophosphate + L-Glutamate + Carbamoyl phosphate (R00575, EC 6.3.5.5). Catalysed by carbamoyl-phosphate synthase large subunit: M446_3399; carbamoyl-phosphate synthase small subunit: M446_3210.
2. Carbamoyl phosphate => N-Carbamoyl-L-aspartate. Carbamoyl phosphate + L-Aspartate <=> Orthophosphate + N-Carbamoyl-L-aspartate (R01397, EC 2.1.3.2). Catalysed by aspartate carbamoyltransferase catalytic subunit: M446_4349.
3. N-Carbamoyl-L-aspartate => (S)-Dihydroorotate. (S)-Dihydroorotate + H2O <=> N-Carbamoyl-L-aspartate (R01993, EC 3.5.2.3). Catalysed by dihydroorotase: M446_0558, M446_1753, M446_3928, M446_4347, M446_5637, M446_5700.
4. (S)-Dihydroorotate => Orotate. (S)-Dihydroorotate + Quinone <=> Orotate + Hydroquinone (R01868, EC 1.3.5.2). Catalysed by dihydroorotate dehydrogenase: M446_3258. Alternatively: (S)-Dihydroorotate + NAD+ <=> Orotate + H+ + NADH (R01869, EC 1.3.1.14). Catalysed by dihydroorotate dehydrogenase electron transfer subunit: M446_3012; dihydroorotate dehydrogenase (NAD+) catalytic subunit: M446_3011.
5. Orotate + 5-Phospho-alpha-D-ribose 1-diphosphate => Orotidine 5'-phosphate. Orotidine 5'-phosphate + Diphosphate <=> Orotate + 5-Phospho-alpha-D-ribose 1-diphosphate (R01870, EC 2.4.2.10). Catalysed by orotate phosphoribosyltransferase: M446_0032.
6. Orotidine 5'-phosphate => UMP. Orotidine 5'-phosphate <=> UMP + CO2 (R00965, EC 4.1.1.23). Catalysed by orotidine-5'-phosphate decarboxylase: M446_2629.

[Reaction sequence 18 (genes listed for only part of it)]
1. Chorismate <=> 4-Hydroxybenzoate. Reaction R01302. No gene is listed for this step.
2. 4-Hydroxybenzoate + all-trans-Polyprenyl diphosphate => 4-Hydroxy-3-polyprenylbenzoate. all-trans-Polyprenyl diphosphate + 4-Hydroxybenzoate <=> 4-Hydroxy-3-polyprenylbenzoate + Diphosphate (R05000, EC 2.5.1.39). Catalysed by 4-hydroxybenzoate polyprenyltransferase: M446_2246.
3. 4-Hydroxy-3-polyprenylbenzoate => 2-Polyprenylphenol. 2-Polyprenylphenol + CO2 <=> 4-Hydroxy-3-polyprenylbenzoate (R04985, EC 4.1.1.98). Catalysed by flavin prenyltransferase: M446_1308.
4. 2-Polyprenylphenol => 2-Polyprenyl-6-hydroxyphenol. Reaction R08768. No gene is listed for this step.
5. 2-Polyprenyl-6-hydroxyphenol => 2-Polyprenyl-6-methoxyphenol. 2-Polyprenyl-6-hydroxyphenol + S-Adenosyl-L-methionine <=> 2-Polyprenyl-6-methoxyphenol + S-Adenosyl-L-homocysteine (R08769, EC 2.1.1.222). Catalysed by 2-polyprenyl-6-hydroxyphenyl methylase / 3-demethylubiquinone-9 3-methyltransferase: M446_4744.
6. 2-Polyprenyl-6-methoxyphenol => 2-Methoxy-6-all-trans-polyprenyl-1,4-benzoquinol. 2-Polyprenyl-6-methoxyphenol + Oxygen <=> 2-Methoxy-6-all-trans-polyprenyl-1,4-benzoquinol + H2O (R12658, EC 1.14.13.-). Catalysed by 2-octaprenyl-6-methoxyphenol hydroxylase: M446_3229, M446_5501.
7. 2-Methoxy-6-all-trans-polyprenyl-1,4-benzoquinol => 5-Methoxy-2-methyl-3-(all-trans-polyprenyl)benzene-1,4-diol. S-Adenosyl-L-methionine + 2-Methoxy-6-all-trans-polyprenyl-1,4-benzoquinol <=> S-Adenosyl-L-homocysteine + 5-Methoxy-2-methyl-3-(all-trans-polyprenyl)benzene-1,4-diol (R09737, EC 2.1.1.201). Catalysed by demethylmenaquinone methyltransferase / 2-methoxy-6-polyprenyl-1,4-benzoquinol methylase: M446_6252.
8. 5-Methoxy-2-methyl-3-(all-trans-polyprenyl)benzene-1,4-diol => 3-Demethylubiquinol. Reaction R12067. No gene is listed for this step.
9. 3-Demethylubiquinol => Ubiquinol. S-Adenosyl-L-methionine + 3-Demethylubiquinol <=> S-Adenosyl-L-homocysteine + Ubiquinol (R12657, EC 2.1.1.64). Catalysed by 2-polyprenyl-6-hydroxyphenyl methylase / 3-demethylubiquinone-9 3-methyltransferase: M446_4744.

[Reaction sequence 19 (genes listed for only part of it)]
1. Sulfur-carrier protein => Adenylyl-[sulfur-carrier protein]. Reaction R07459. No gene is listed for this step.
2. Adenylyl-[sulfur-carrier protein] => Thiocarboxy-[sulfur-carrier protein]. Reaction R07461. No gene is listed for this step.
3. New starting compound: Glycine => Iminoglycine. Glycine + Oxygen <=> Iminoglycine + Hydrogen peroxide (R07463, EC 1.4.3.19). Catalysed by glycine oxidase: M446_6771.
4. 1-Deoxy-D-xylulose 5-phosphate + Iminoglycine + Thiocarboxy-[sulfur-carrier protein] => 2-[(2R,5Z)-2-Carboxy-4-methylthiazol-5(2H)-ylidene]ethyl phosphate. 1-Deoxy-D-xylulose 5-phosphate + Iminoglycine + Thiocarboxy-[sulfur-carrier protein] <=> 2-[(2R,5Z)-2-Carboxy-4-methylthiazol-5(2H)-ylidene]ethyl phosphate + Sulfur-carrier protein + 2 H2O (R10247, EC 2.8.1.10). Catalysed by thiazole synthase: M446_6769.
5. 2-[(2R,5Z)-2-Carboxy-4-methylthiazol-5(2H)-ylidene]ethyl phosphate => 2-(2-Carboxy-4-methylthiazol-5-yl)ethyl phosphate. Reaction R09977. No gene is listed for this step.
6. New starting compound: Aminoimidazole ribotide => 4-Amino-2-methyl-5-(phosphooxymethyl)pyrimidine. Aminoimidazole ribotide + S-Adenosyl-L-methionine <=> 4-Amino-2-methyl-5-(phosphooxymethyl)pyrimidine + 5'-Deoxyadenosine + L-Methionine + Formate + CO (R03472, EC 4.1.99.17). Catalysed by phosphomethylpyrimidine synthase: M446_3206.
7. 4-Amino-2-methyl-5-(phosphooxymethyl)pyrimidine => 4-Amino-5-hydroxymethyl-2-methylpyrimidine diphosphate. ATP + 4-Amino-2-methyl-5-(phosphooxymethyl)pyrimidine <=> ADP + 4-Amino-5-hydroxymethyl-2-methylpyrimidine diphosphate (R04509, EC 2.7.4.7). Catalysed by hydroxymethylpyrimidine/phosphomethylpyrimidine kinase: M446_4939.
8. 4-Amino-5-hydroxymethyl-2-methylpyrimidine diphosphate + 2-(2-Carboxy-4-methylthiazol-5-yl)ethyl phosphate => Thiamin monophosphate. 4-Amino-5-hydroxymethyl-2-methylpyrimidine diphosphate + 2-(2-Carboxy-4-methylthiazol-5-yl)ethyl phosphate <=> Thiamin monophosphate + Diphosphate + CO2 (R10712, EC 2.5.1.3). Catalysed by thiamine-phosphate pyrophosphorylase: M446_4940, M446_6005, M446_6768.
9. Thiamin monophosphate => Thiamin diphosphate. ATP + Thiamin monophosphate <=> ADP + Thiamin diphosphate (R00617, EC 2.7.4.16). Catalysed by thiamine-monophosphate kinase: M446_6802.

[Reaction sequence 20 (genes listed for only part of it)]
1. D-Erythrose 4-phosphate <=> 4-Phospho-D-erythronate. Reaction R01825. No gene is listed for this step.
2. 4-Phospho-D-erythronate <=> 2-Oxo-3-hydroxy-4-phosphobutanoate. Reaction R04210. No gene is listed for this step.
3. 2-Oxo-3-hydroxy-4-phosphobutanoate <=> O-Phospho-4-hydroxy-L-threonine. O-Phospho-4-hydroxy-L-threonine + 2-Oxoglutarate <=> 2-Oxo-3-hydroxy-4-phosphobutanoate + L-Glutamate (R05085, EC 2.6.1.52). Catalysed by phosphoserine aminotransferase: M446_6395.
4. O-Phospho-4-hydroxy-L-threonine => 2-Amino-3-oxo-4-phosphonooxybutyrate. O-Phospho-4-hydroxy-L-threonine + NAD+ <=> 2-Amino-3-oxo-4-phosphonooxybutyrate + NADH + H+ (R05681, EC 1.1.1.262). Catalysed by 4-hydroxythreonine-4-phosphate dehydrogenase: M446_5101.
5. 2-Amino-3-oxo-4-phosphonooxybutyrate => 3-Amino-2-oxopropyl phosphate. 2-Amino-3-oxo-4-phosphonooxybutyrate <=> 3-Amino-2-oxopropyl phosphate + CO2 (R07406, EC 1.1.1.262). Catalysed by 4-hydroxythreonine-4-phosphate dehydrogenase: M446_5101.
6. 3-Amino-2-oxopropyl phosphate => Pyridoxine phosphate. 3-Amino-2-oxopropyl phosphate + 1-Deoxy-D-xylulose 5-phosphate <=> Pyridoxine phosphate + Orthophosphate + 2 H2O (R05838, EC 2.6.99.2). Catalysed by pyridoxine 5-phosphate synthase: M446_6617.
7. Pyridoxine phosphate => Pyridoxal phosphate. Pyridoxine phosphate + Oxygen <=> Hydrogen peroxide + Pyridoxal phosphate (R00278, EC 1.4.3.5). Catalysed by pyridoxamine 5'-phosphate oxidase: M446_2100, M446_5868.

[Reaction sequence 21 (genes listed for only part of it)]
1. L-Valine <=> 3-Methyl-2-oxobutanoic acid. L-Valine + 2-Oxoglutarate <=> 3-Methyl-2-oxobutanoic acid + L-Glutamate (R01214, EC 2.6.1.42). Catalysed by branched-chain amino acid aminotransferase: M446_5485, M446_6017.
2. 3-Methyl-2-oxobutanoic acid => 2-Dehydropantoate. 5,10-Methylenetetrahydrofolate + 3-Methyl-2-oxobutanoic acid + H2O <=> Tetrahydrofolate + 2-Dehydropantoate (R01226, EC 2.1.2.11). Catalysed by 3-methyl-2-oxobutanoate hydroxymethyltransferase: M446_4582.
3. 2-Dehydropantoate => (R)-Pantoate. (R)-Pantoate + NADP+ <=> 2-Dehydropantoate + NADPH + H+ (R02472, EC 1.1.1.169). Catalysed by 2-dehydropantoate 2-reductase: M446_6167.
4. New starting compound: L-Aspartate => beta-Alanine. Reaction R00489. No gene is listed for this step.
5. (R)-Pantoate + beta-Alanine => Pantothenate. ATP + (R)-Pantoate + beta-Alanine <=> AMP + Diphosphate + Pantothenate (R02473, EC 6.3.2.1). Catalysed by pantoate--beta-alanine ligase: M446_1396.

[Reaction sequence 22 (genes listed for only part of it)]
1. D-Glyceraldehyde 3-phosphate => (5-Formylfuran-3-yl)methyl phosphate. (5-Formylfuran-3-yl)methyl phosphate + Orthophosphate + 2 H2O <=> 2 D-Glyceraldehyde 3-phosphate (R10935, EC 4.2.3.153). Catalysed by (5-formylfuran-3-yl)methyl phosphate synthase: M446_5015.
2. (5-Formylfuran-3-yl)methyl phosphate => [5-(Aminomethyl)furan-3-yl]methyl phosphate. Reaction R11038. No gene is listed for this step.
3. [5-(Aminomethyl)furan-3-yl]methyl phosphate => [5-(Aminomethyl)furan-3-yl]methyl diphosphate. [5-(Aminomethyl)furan-3-yl]methyl phosphate + ATP <=> [5-(Aminomethyl)furan-3-yl]methyl diphosphate + ADP (R11039, EC 2.7.4.31). Catalysed by 5-(aminomethyl)-3-furanmethanol phosphate kinase: M446_5016.
4. New starting compound: L-Tyrosine => Tyramine. Reaction R00736. No gene is listed for this step.
5. Tyramine => gamma-Glutamyltyramine. Reaction R10902. No gene is listed for this step.
6. [5-(Aminomethyl)furan-3-yl]methyl diphosphate + gamma-Glutamyltyramine => (4-{4-[2-(gamma-L-Glutamylamino)ethyl]phenoxymethyl}furan-2-yl)methanamine. [5-(Aminomethyl)furan-3-yl]methyl diphosphate + gamma-Glutamyltyramine <=> (4-{4-[2-(gamma-L-Glutamylamino)ethyl]phenoxymethyl}furan-2-yl)methanamine + Diphosphate (R11040, EC 2.5.1.131). Catalysed by (4-(4-[2-(gamma-L-glutamylamino)ethyl]phenoxymethyl)furan-2-yl)methanamine synthase: M446_5788.

[Further reactions]
Demethylmenaquinol => Menaquinol. Demethylmenaquinol + S-Adenosyl-L-methionine <=> Menaquinol + S-Adenosyl-L-homocysteine (R09736, EC 2.1.1.163). Catalysed by demethylmenaquinone methyltransferase / 2-methoxy-6-polyprenyl-1,4-benzoquinol methylase: M446_6252.
Coproporphyrin III => Fe-coproporphyrin III. Fe-coproporphyrin III + 2 H+ <=> Coproporphyrin III + Fe2+ (R11329, EC 4.99.1.9). Catalysed by protoporphyrin/coproporphyrin ferrochelatase: M446_2579.
Glycine => 5-Aminolevulinate. Succinyl-CoA + Glycine <=> 5-Aminolevulinate + CoA + CO2 (R00830, EC 2.3.1.37). Catalysed by 5-aminolevulinate synthase: M446_2643, M446_3442, M446_3730.
Sirohydrochlorin => Siroheme. Siroheme + 2 H+ <=> Fe2+ + Sirohydrochlorin (R02864, EC 4.99.1.4). Catalysed by uroporphyrin-III C-methyltransferase / precorrin-2 dehydrogenase / sirohydrochlorin ferrochelatase: M446_3750.
D-Glucose 1-phosphate => UDP-glucose. UTP + D-Glucose 1-phosphate <=> Diphosphate + UDP-glucose (R00289, EC 2.7.7.9). Catalysed by UTP--glucose-1-phosphate uridylyltransferase: M446_1805.
UDP-glucose => UDP-glucuronate. UDP-glucose + H2O + 2 NAD+ <=> UDP-glucuronate + 2 NADH + 2 H+ (R00286, EC 1.1.1.22). Catalysed by UDPglucose 6-dehydrogenase: M446_5192.
L-Gulonate => L-Gulono-1,4-lactone. L-Gulono-1,4-lactone + H2O <=> L-Gulonate (R02933, EC 3.1.1.17). Catalysed by gluconolactonase: M446_0609, M446_5618.
Thiamin monophosphate => Thiamine. Thiamin monophosphate + H2O <=> Thiamine + Orthophosphate (R02135, EC 3.1.3.1). Catalysed by alkaline phosphatase: M446_6455.
8-Amino-7-(carboxyamino)nonanoate => Dethiobiotin. 8-Amino-7-(carboxyamino)nonanoate + ATP <=> Dethiobiotin + ADP + Orthophosphate (R12934, EC 6.3.3.3). Catalysed by dethiobiotin synthetase: M446_5169.
Chorismate => 4-Amino-4-deoxychorismate. Chorismate + L-Glutamine <=> 4-Amino-4-deoxychorismate + L-Glutamate (R01716, EC 2.6.1.85). Catalysed by para-aminobenzoate synthetase component II: M446_0052; para-aminobenzoate synthetase component I: M446_0053.
Phylloquinone => Phylloquinol. Phylloquinone + NADH + H+ <=> Phylloquinol + NAD+ (R03816, EC 1.6.5.2). Catalysed by NAD(P)H dehydrogenase (quinone): M446_2368; NAD(P)H dehydrogenase (quinone): M446_0617.
Heme => Heme O. Heme + H2O + trans,trans-Farnesyl diphosphate <=> Heme O + Diphosphate (R07411, EC 2.5.1.141). Catalysed by heme o synthase: M446_2347.
Heme O => Heme A. Heme O + H2O + 2 Acceptor <=> Heme A + 2 Reduced acceptor (R07412, EC 1.17.99.9). Catalysed by heme a synthase: M446_5367.
GTP => 7,8-Dihydroneopterin 3'-triphosphate. GTP + H2O <=> 7,8-Dihydroneopterin 3'-triphosphate + Formate (R00424, EC 3.5.4.16). Catalysed by GTP cyclohydrolase IA: M446_6320.
7,8-Dihydroneopterin 3'-triphosphate => 6-Pyruvoyltetrahydropterin. 7,8-Dihydroneopterin 3'-triphosphate <=> 6-Pyruvoyltetrahydropterin + Triphosphate (R04286, EC 4.2.3.12). Catalysed by 6-pyruvoyltetrahydropterin/6-carboxytetrahydropterin synthase: M446_6595.
4-Methyl-5-(2-phosphooxyethyl)thiazole + 4-Amino-5-hydroxymethyl-2-methylpyrimidine diphosphate => Thiamin monophosphate. 4-Amino-5-hydroxymethyl-2-methylpyrimidine diphosphate + 4-Methyl-5-(2-phosphooxyethyl)thiazole <=> Diphosphate + Thiamin monophosphate (R03223, EC 2.5.1.3). Catalysed by thiamine-phosphate pyrophosphorylase: M446_4940, M446_6005, M446_6768.
Menaquinone => Menaquinol. Menaquinone + H+ + NADH <=> Menaquinol + NAD+ (R02964, EC 1.6.5.2). Catalysed by NAD(P)H dehydrogenase (quinone): M446_2368; NAD(P)H dehydrogenase (quinone): M446_0617.
NAD+ => NADP+. ATP + NAD+ <=> ADP + NADP+ (R00104, EC 2.7.1.23). Catalysed by NAD+ kinase: M446_5356.
6-Hydroxymethyl-7,8-dihydropterin diphosphate => N-[(7,8-Dihydropterin-6-yl)methyl]-4-(beta-D-ribofuranosyl)aniline 5'-phosphate. 6-Hydroxymethyl-7,8-dihydropterin diphosphate + 4-(beta-D-Ribofuranosyl)aniline 5'-phosphate <=> N-[(7,8-Dihydropterin-6-yl)methyl]-4-(beta-D-ribofuranosyl)aniline 5'-phosphate + Diphosphate (R10339, EC 2.5.1.105). Catalysed by 7,8-dihydropterin-6-yl-methyl-4-(beta-D-ribofuranosyl)aminobenzene 5'-phosphate synthase: M446_5934.
Dihydrofolate <=> Folate. Dihydrofolate + NAD+ <=> Folate + NADH + H+ (R02235, EC 1.5.1.3). Catalysed by dihydrofolate reductase: M446_1090.
Folate => Tetrahydrofolate. Tetrahydrofolate + 2 NAD+ <=> Folate + 2 NADH + 2 H+ (R00937, EC 1.5.1.3). Catalysed by dihydrofolate reductase: M446_1090.
Tetrahydrofolate <=> THF-L-glutamate. ATP + Tetrahydrofolate + L-Glutamate <=> ADP + Orthophosphate + THF-L-glutamate (R00942, EC 6.3.2.17). Catalysed by dihydrofolate synthase / folylpolyglutamate synthase: M446_0475.
Folate => Tetrahydrofolate. Tetrahydrofolate + 2 NADP+ <=> Folate + 2 NADPH + 2 H+ (R00940, EC 1.5.1.3). Catalysed by dihydrofolate reductase: M446_1090.
Dihydrofolate <=> Folate. Dihydrofolate + NADP+ <=> Folate + NADPH + H+ (R02236, EC 1.5.1.3). Catalysed by dihydrofolate reductase: M446_1090.
UDP-glucuronate <=> UDP-D-galacturonate (R01385, EC 5.1.3.6). Catalysed by UDP-glucuronate 4-epimerase: M446_3211.
4-Amino-5-hydroxymethyl-2-methylpyrimidine => 4-Amino-2-methyl-5-(phosphooxymethyl)pyrimidine. ATP + 4-Amino-5-hydroxymethyl-2-methylpyrimidine <=> ADP + 4-Amino-2-methyl-5-(phosphooxymethyl)pyrimidine (R03471, EC 2.7.1.49). Catalysed by hydroxymethylpyrimidine/phosphomethylpyrimidine kinase: M446_4939.
Enzyme N6-(dihydrolipoyl)lysine <=> Enzyme N6-(lipoyl)lysine. Enzyme N6-(dihydrolipoyl)lysine + NAD+ <=> Enzyme N6-(lipoyl)lysine + NADH + H+ (R07618, EC 1.8.1.4). Catalysed by dihydrolipoyl dehydrogenase: M446_1241, M446_2168, M446_5901, M446_6299.
Pyridoxal <=> Pyridoxal phosphate. ATP + Pyridoxal <=> ADP + Pyridoxal phosphate (R00174, EC 2.7.1.35). Catalysed by pyridoxine kinase: M446_1429.
L-Methionine => S-Adenosyl-L-methionine. Orthophosphate + Diphosphate + S-Adenosyl-L-methionine <=> ATP + L-Methionine + H2O (R00177, EC 2.5.1.6). Catalysed by S-adenosylmethionine synthetase: M446_5288.
Nicotinamide => Nicotinate. Nicotinamide + H2O <=> Nicotinate + Ammonia (R01268, EC 3.5.1.19). Catalysed by nicotinamidase/pyrazinamidase: M446_3227.
Nicotinate => Nicotinate D-ribonucleotide. Nicotinate D-ribonucleotide + Diphosphate + ADP + Orthophosphate <=> Nicotinate + 5-Phospho-alpha-D-ribose 1-diphosphate + ATP + H2O + H+ (R01724, EC 6.3.4.21). Catalysed by nicotinate phosphoribosyltransferase: M446_0414.
Cob(I)alamin => Cobamide coenzyme. ATP + Cob(I)alamin <=> Triphosphate + Cobamide coenzyme (R01492, EC 2.5.1.17). Catalysed by cob(I)alamin adenosyltransferase: M446_2008; cob(I)alamin adenosyltransferase: M446_2429.
Pyridoxine <=> Pyridoxine phosphate. ATP + Pyridoxine <=> ADP + Pyridoxine phosphate (R01909, EC 2.7.1.35). Catalysed by pyridoxine kinase: M446_1429.
7,8-Dihydromethanopterin => 5,6,7,8-Tetrahydromethanopterin. 5,6,7,8-Tetrahydromethanopterin + NADP+ <=> 7,8-Dihydromethanopterin + H+ + NADPH (R03388, EC 1.5.1.47). Catalysed by dihydromethanopterin reductase: M446_2602.
5,6,7,8-Tetrahydromethanopterin => Tetrahydrosarcinapterin. ATP + 5,6,7,8-Tetrahydromethanopterin + L-Glutamate <=> ADP + Orthophosphate + Tetrahydrosarcinapterin (R09594, EC 6.3.2.33). Catalysed by tetrahydromethanopterin:alpha-L-glutamate ligase: M446_5781.
L-Cysteine => [Enzyme]-S-sulfanylcysteine. [Enzyme]-cysteine + L-Cysteine <=> [Enzyme]-S-sulfanylcysteine + L-Alanine (R07460, EC 2.8.1.7). Catalysed by cysteine desulfurase: M446_3581, M446_5110.
Reduced FMN => Dimethylbenzimidazole. Reduced FMN + Oxygen <=> Dimethylbenzimidazole + D-Erythrose 4-phosphate + H2O (R09083, EC 1.13.11.79). Catalysed by 5,6-dimethylbenzimidazole synthase: M446_3671.
7,8-Dihydrobiopterin => Tetrahydrobiopterin. Tetrahydrobiopterin + NADP+ <=> 7,8-Dihydrobiopterin + NADPH + H+ (R11765, EC 1.5.1.3). Catalysed by dihydrofolate reductase: M446_1090.
THF-polyglutamate <=> THF-polyglutamate. ATP + THF-polyglutamate(n) + L-Glutamate <=> ADP + Orthophosphate + THF-polyglutamate(n+1) (R04241, EC 6.3.2.17). Catalysed by dihydrofolate synthase / folylpolyglutamate synthase: M446_0475.

This pathway is Biosynthesis of cofactors - Methylobacterium sp. 4-46.
KEGG pathway met01240

[Modules complete in this genome]
Tetrahydrofolate biosynthesis, GTP => THF (M00126)
Adenine ribonucleotide biosynthesis, IMP => ADP,ATP (M00049)
Pyrimidine ribonucleotide biosynthesis, UMP => UDP/UTP,CDP/CTP (M00052)
C1-unit interconversion, prokaryotes (M00140)
NAD biosynthesis, aspartate => quinolinate => NAD (M00115)
Glutathione biosynthesis, glutamate => glutathione (M00118)
Coenzyme A biosynthesis, pantothenate => CoA (M00120)
Cobalamin biosynthesis, cobyrinate a,c-diamide => cobalamin (M00122)
Biotin biosynthesis, pimeloyl-ACP/CoA => biotin (M00123)
Lipoic acid biosynthesis, plants and bacteria, octanoyl-ACP => dihydrolipoyl-E2/H (M00881)
Molybdenum cofactor biosynthesis, GTP => molybdenum cofactor (M00880)
